Sphingolipid metabolism in Gardnerella vaginalis JCP8481A
Subsystem of 1261069.4 (emmamglass/bacterialvaginosis_interactions), a genome-scale metabolic model of Gardnerella vaginalis JCP8481A. It holds 4 reactions and 1 gene.
The model file names no subsystems; reactions are grouped by the subsystem or pathway that their identifiers have in BiGG, VMH, KEGG or MetaCyc, so a group may be only a fragment of its pathway.
Gene identifiers with a prefix, such as vir:X953_15095, appear to be sequence matches in KEGG and can belong to other species.

1. Sulfatide sulfohydrolase (rxn06798_c), EC 3.1.6.1, 3.1.6.8
   Sulfatide + H2O <=> Cerebroside + Sulfate + H+  (cytosol)
   Genes: vir:X953_15095

2. ATP:sphinganine 1-phosphotransferase (rxn02133_c), EC 2.7.1.91
   Sphinganine + ATP <=> Sphinganine 1-phosphate + ADP + H+  (cytosol)

3. Sphinganine:NADP+ 3-oxidoreductase (rxn02134_c), EC 1.1.1.102
   NADP + Sphinganine <=> 3-Dehydrosphinganine + NADPH + H+  (cytosol)

4. 3-oxosphinganine synthetase (rxn27106_c), EC 2.3.1.50
   L-Serine + H+ + Palmitoyl-CoA <=> CoA + CO2 + 3-Dehydrosphinganine  (cytosol)